SRR9220169.asm1 (Gibbons-Lab/2021_microbiome_course_data): Sterol Biosynthesis
Organism: an organism or community that the file does not name
7 reactions and 4 genes.
The model file names no subsystems; reactions are grouped by the subsystem or pathway that their identifiers have in BiGG, VMH, KEGG or MetaCyc, so a group may be only a fragment of its pathway.

reaction | equation | compartment | EC | gene rule | PMID
HMGCOAR: Hydroxymethylglutaryl CoA reductase | Coenzyme A + R Mevalonate + 2 Nicotinamide adenine dinucleotide phosphate <=> 2 H+ + Hydroxymethylglutaryl CoA + 2 Nicotinamide adenine dinucleotide phosphate - reduced | cytosol | 1.1.1.34 | k141_52_48 | -
MEVK1: Mevalonate kinase  atp | ATP + R Mevalonate => R 5 Phosphomevalonate + ADP + H+ | cytosol | 2.7.1.36 | k141_28_27 | -
PMEVK: Phosphomevalonate kinase | R 5 Phosphomevalonate + ATP => R 5 Diphosphomevalonate + ADP | cytosol | 2.7.4.2 | k141_28_29 | -
DPMVD: Diphosphomevalonate decarboxylase | R 5 Diphosphomevalonate + ATP => ADP + CO2 + Isopentenyl diphosphate + Phosphate | cytosol | 4.1.1.33 | k141_28_28 | -
MEVK2: Mevalonate kinase  ctp | CTP + R Mevalonate => R 5 Phosphomevalonate + CDP + H+ | cytosol | 2.7.1.36 | k141_28_27 | -
MEVK3: Mevalonate kinase  gtp | GTP + R Mevalonate => R 5 Phosphomevalonate + GDP + H+ | cytosol | 2.7.1.36 | k141_28_27 | -
MEVK4: Mevalonate kinase  utp | R Mevalonate + UTP => R 5 Phosphomevalonate + H+ + UDP | cytosol | 2.7.1.36 | k141_28_27 | -

Genes: k141_28_28, k141_52_48, k141_28_27, k141_28_29